Gut microbiome atlas model msp_0086: Reactions with no subsystem (part 3 of 3)
Organism: [Clostridium] symbiosum (metagenomic species pangenome msp_0086)
523 reactions.

- NADPH + H+ + 3-Oxooctadecanoyl-[acyl-carrier protein] → NADP + R-3-Hydroxyoctadecanoyl-acyl-carrierprotein- in the cytosol. 3-oxoacyl-[acyl-carrier-protein] reductase (n-C18:0) (EC 1.1.1.100), no gene assigned.
- NADPH + H+ + 3-oxo-cis-vacc-11-enoyl-[acyl-carrier protein] → NADP + (R)-3-hydroxy-cis-vacc-11-enoyl-[acyl-carrier protein] in the cytosol. 3-oxoacyl-[acyl-carrier-protein] reductase (n-C18:1) (EC 1.1.1.100), no gene assigned.
- NADPH + H+ + Acetoacetyl-ACP → NADP + (R)-3-Hydroxyacyl-[acyl-carrier protein] in the cytosol. 3-oxoacyl-[acyl-carrier-protein] reductase (n-C4:0) (EC 1.1.1.100), no gene assigned.
- S-Adenosyl-L-methionine + S + Dethiobiotin → L-Methionine + H+ + BIOT + 5'-Deoxyadenosine in the cytosol. Biotin synthase (EC 2.8.1.6), no gene assigned.
- 2 S-Adenosyl-L-methionine + Phosphatidylglycerol dihexadec-9-enoyl → 2 S-Adenosyl-homocysteine + 2 H+ + cyclopropane phosphatidylglycerol dihexadec-9,10-cyclo-anoyl in the cytosol. cyclopropane fatty acid synthase (Phosphatidylglycerol, n-C16:0) (EC 2.1.1.79), no gene assigned.
- 2 S-Adenosyl-L-methionine + Phosphatidylglycerol dioctadec-11-enoyl → 2 S-Adenosyl-homocysteine + 2 H+ + cyclopropane phosphatidylglycerol dioctadec-11,12-cyclo-anoyl in the cytosol. cyclopropane fatty acid synthase (Phosphatidylglycerol, n-C18:0) (EC 2.1.1.79), no gene assigned.
- ATP + 1,2-Diacyl-sn-glycerol didodecanoyl → ADP + 1,2-didodecanoyl-sn-glycerol 3-phosphate in the cytosol. diacylglycerol kinase (n-C12:0) (EC 2.7.1.107), no gene assigned.
- ATP + 1,2-Diacyl-sn-glycerol ditetradecanoyl → ADP + 1,2-ditetradecanoyl-sn-glycerol 3-phosphate in the cytosol. diacylglycerol kinase (n-C14:0) (EC 2.7.1.107), no gene assigned.
- ATP + 1,2-Diacyl-sn-glycerol ditetradec-7-enoyl → ADP + 1,2-ditetradec-7-enoyl-sn-glycerol 3-phosphate in the cytosol. diacylglycerol kinase (n-C14:1) (EC 2.7.1.107), no gene assigned.
- ATP + 1,2-Diacyl-sn-glycerol dihexadecanoyl → ADP + 1,2-dihexadecanoyl-sn-glycerol 3-phosphate in the cytosol. diacylglycerol kinase (n-C16:0) (EC 2.7.1.107), no gene assigned.
- ATP + 1,2-Diacyl-sn-glycerol dihexadec-9-enoyl → ADP + 1,2-dihexadec-9-enoyl-sn-glycerol 3-phosphate in the cytosol. diacylglycerol kinase (n-C16:1) (EC 2.7.1.107), no gene assigned.
- ATP + 1,2-Diacyl-sn-glycerol dioctadecanoyl → ADP + 1,2-dioctadecanoyl-sn-glycerol 3-phosphate in the cytosol. diacylglycerol kinase (n-C18:0) (EC 2.7.1.107), no gene assigned.
- ATP + 1,2-Diacyl-sn-glycerol dioctadec-11-enoyl → ADP + 1,2-dioctadec-11-enoyl-sn-glycerol 3-phosphate in the cytosol. diacylglycerol kinase (n-C18:1) (EC 2.7.1.107), no gene assigned.
- NADH + H+ + trans-3-cis-5-dodecenoyl-[acyl-carrier protein] → NAD + cis-dodec-5-enoyl-[acyl-carrier protein] in the cytosol. enoyl-[acyl-carrier-protein] reductase (NADH) (n-C12:1) (EC 1.3.1.9), no gene assigned.
- NADH + H+ + trans-3-cis-7-myristoleoyl-[acyl-carrier protein] → NAD + Tetradecenoyl-ACP in the cytosol. enoyl-[acyl-carrier-protein] reductase (NADH) (n-C14:1) (EC 1.3.1.9), no gene assigned.
- NADH + H+ + trans-3-cis-9-palmitoleoyl-[acyl-carrier protein] → NAD + Hexadecenoyl-ACP in the cytosol. enoyl-[acyl-carrier-protein] reductase (NADH) (n-C16:1) (EC 1.3.1.9), no gene assigned.
- NADH + H+ + trans-octadec-2-enoyl-[acyl-carrier protein] → NAD + Octadecanoyl-ACP in the cytosol. enoyl-[acyl-carrier-protein] reductase (NADH) (n-C18:0) (EC 1.3.1.9), no gene assigned.
- NADH + H+ + trans-3-cis-11-vacceoyl-[acyl-carrier protein] → NAD + Octadecenoyl-ACP in the cytosol. enoyl-[acyl-carrier-protein] reductase (NADH) (n-C18:1) (EC 1.3.1.9), no gene assigned.
- H2O + (2E)-Octadecenoyl-CoA → (S)-3-Hydroxyoctadecanoyl-CoA in the cytosol. 3-hydroxyacyl-CoA dehydratase (3-hydroxyoctadecanoyl-CoA) (EC 4.2.1.17), no gene assigned.
- NAD + (S)-3-Hydroxyoctadecanoyl-CoA ⇌ NADH + H+ + 3-Oxostearoyl-CoA in the cytosol. 3-hydroxyacyl-CoA dehydrogenase (3-oxooctadecanoyl-CoA) (EC 1.1.1.35), no gene assigned.
- ATP + CoA + H+ + Decanoate → PPi + AMP + Decanoyl-CoA in the cytosol. fatty-acid-CoA ligase (decanoate transport via vectoral Co-A coupling) (EC 6.2.1.3), no gene assigned.
- ATP + CoA + H+ + Hexanoate → PPi + AMP + Hexanoyl-CoA in the cytosol. fatty-acid-CoA ligase (hexanoate transport via vectoral Co-A coupling) (EC 6.2.1.3), no gene assigned.
- ATP + CoA + H+ + octanoate → PPi + AMP + Octanoyl-CoA in the cytosol. fatty-acid-CoA ligase (octanoate transport via vectoral Co-A coupling) (EC 6.2.1.3), no gene assigned.
- H2O + Glycerophosphoserine → L-Serine + Glycerol-3-phosphate in the cytosol. Glycerophosphodiester phosphodiesterase (Glycerophosphoserine) (EC 3.1.4.46), no gene assigned.
- H2O + 1-Acyl-sn-glycero-3-phosphoethanolamine dodecanoyl → H+ + Glycerophosphoethanolamine + ddca in the cytosol. Lysophospholipase L1 (2-acylglycerophosphoethanolamine, n-C12:0) (periplasm) (EC 3.1.1.5), no gene assigned.
- H2O + 1-Acyl-sn-glycero-3-phosphoethanolamine tetradecanoyl → H+ + Glycerophosphoethanolamine + Myristic acid in the cytosol. Lysophospholipase L1 (2-acylglycerophosphoethanolamine, n-C14:0) (periplasm) (EC 3.1.1.5), no gene assigned.
- H2O + 1-Acyl-sn-glycero-3-phosphoethanolamine tetradec-7-enoyl → H+ + Glycerophosphoethanolamine + tetradecenoate in the cytosol. Lysophospholipase L1 (2-acylglycerophosphoethanolamine, n-C14:1) (periplasm) (EC 3.1.1.5), no gene assigned.
- H2O + 1-Acyl-sn-glycero-3-phosphoethanolamine hexadecanoyl → H+ + Palmitate + Glycerophosphoethanolamine in the cytosol. Lysophospholipase L1 (2-acylglycerophosphoethanolamine, n-C16:0) (periplasm) (EC 3.1.1.5), no gene assigned.
- H2O + 1-Acyl-sn-glycero-3-phosphoethanolamine hexadec-9-enoyl → H+ + Glycerophosphoethanolamine + hexadecenoate in the cytosol. Lysophospholipase L1 (2-acylglycerophosphoethanolamine, n-C16:1) (periplasm) (EC 3.1.1.5), no gene assigned.
- H2O + H+ + L-2-Lysophosphatidylethanolamine → Glycerophosphoethanolamine + ocdca in the cytosol. Lysophospholipase L1 (2-acylglycerophosphoethanolamine, n-C18:0) (periplasm) (EC 3.1.1.5), no gene assigned.
- H2O + L-2-Lysophosphatidylethanolamine → H+ + Glycerophosphoethanolamine + octadecenoate in the cytosol. Lysophospholipase L1 (2-acylglycerophosphoethanolamine, n-C18:1) (periplasm) (EC 3.1.1.5), no gene assigned.
- H2O + 1-Acyl-sn-glycero-3-phosphoglycerol dodecanoyl → H+ + ddca + Glycerophosphoglycerol in the cytosol. Lysophospholipase L1 (2-acylglycerophosphoglycerol, n-C12:0) (periplasm) (EC 3.1.1.5), no gene assigned.
- H2O + Glycerophosphoglycerol → Glycerol-3-phosphate + Glycerol in the cytosol. Glycerophosphodiester phosphodiesterase (Glycerophosphoglycerol) (EC 3.1.4.46), no gene assigned.
- H2O + 1-Acyl-sn-glycero-3-phosphoglycerol tetradecanoyl → H+ + Glycerophosphoglycerol + Myristic acid in the cytosol. Lysophospholipase L1 (2-acylglycerophosphoglycerol, n-C14:0) (periplasm) (EC 3.1.1.5), no gene assigned.
- H2O + 1-Acyl-sn-glycero-3-phosphoglycerol tetradec-7-enoyl → H+ + Glycerophosphoglycerol + tetradecenoate in the cytosol. Lysophospholipase L1 (2-acylglycerophosphoglycerol, n-C14:1) (periplasm) (EC 3.1.1.5), no gene assigned.
- H2O + 1-Acyl-sn-glycero-3-phosphoglycerol hexadecanoyl → H+ + Palmitate + Glycerophosphoglycerol in the cytosol. Lysophospholipase L1 (2-acylglycerophosphoglycerol, n-C16:0) (periplasm) (EC 3.1.1.5), no gene assigned.
- H2O + 1-Acyl-sn-glycero-3-phosphoglycerol hexadec-9-enoyl → H+ + Glycerophosphoglycerol + hexadecenoate in the cytosol. Lysophospholipase L1 (2-acylglycerophosphoglycerol, n-C16:1) (periplasm) (EC 3.1.1.5), no gene assigned.
- H2O + 1-Acyl-sn-glycero-3-phosphoglycerol octadecanoyl → H+ + ocdca + Glycerophosphoglycerol in the cytosol. Lysophospholipase L1 (2-acylglycerophosphoglycerol, n-C18:0) (periplasm) (EC 3.1.1.5), no gene assigned.
- H2O + 1-Acyl-sn-glycero-3-phosphoglycerol octadec-11-enoyl → H+ + Glycerophosphoglycerol + octadecenoate in the cytosol. Lysophospholipase L1 (2-acylglycerophosphoglycerol, n-C18:1) (periplasm) (EC 3.1.1.5), no gene assigned.
- H2O + 2-dodecanoyl-sn-glycerol 3-phosphate → H+ + Glycerol-3-phosphate + ddca in the cytosol. Lysophospholipase L2 (2-acylglycerophosphotidate, n-C12:0) (EC 3.1.1.5), no gene assigned.
- H2O + 2-tetradecanoyl-sn-glycerol 3-phosphate → H+ + Glycerol-3-phosphate + Myristic acid in the cytosol. Lysophospholipase L2 (2-acylglycerophosphotidate, n-C14:0) (EC 3.1.1.5), no gene assigned.
- H2O + 2-tetradec-7-enoyl-sn-glycerol 3-phosphate → H+ + Glycerol-3-phosphate + tetradecenoate in the cytosol. Lysophospholipase L2 (2-acylglycerophosphotidate, n-C14:1) (EC 3.1.1.5), no gene assigned.
- H2O + 2-hexadecanoyl-sn-glycerol 3-phosphate → H+ + Glycerol-3-phosphate + Palmitate in the cytosol. Lysophospholipase L2 (2-acylglycerophosphotidate, n-C16:0) (EC 3.1.1.5), no gene assigned.
- H2O + 2-hexadec-9-enoyl-sn-glycerol 3-phosphate → H+ + Glycerol-3-phosphate + hexadecenoate in the cytosol. Lysophospholipase L2 (2-acylglycerophosphotidate, n-C16:1) (EC 3.1.1.5), no gene assigned.
- H2O + 2-octadecanoyl-sn-glycerol 3-phosphate → H+ + Glycerol-3-phosphate + ocdca in the cytosol. Lysophospholipase L2 (2-acylglycerophosphotidate, n-C18:0) (EC 3.1.1.5), no gene assigned.
- H2O + 2-octadec-11-enoyl-sn-glycerol 3-phosphate → H+ + Glycerol-3-phosphate + octadecenoate in the cytosol. Lysophospholipase L2 (2-acylglycerophosphotidate, n-C18:1) (EC 3.1.1.5), no gene assigned.
- H2O + 2-Acyl-sn-glycero-3-phosphoethanolamine dodecanoyl → H+ + Glycerophosphoethanolamine + ddca in the cytosol. Lysophospholipase L2 (2-acylglycerophosphoethanolamine, n-C12:0) (EC 3.1.1.5), no gene assigned.
- H2O + 2-Acyl-sn-glycero-3-phosphoethanolamine tetradecanoyl → H+ + Glycerophosphoethanolamine + Myristic acid in the cytosol. Lysophospholipase L2 (2-acylglycerophosphoethanolamine, n-C14:0) (EC 3.1.1.5), no gene assigned.
- H2O + 2-Acyl-sn-glycero-3-phosphoethanolamine tetradec-7-enoyl → H+ + Glycerophosphoethanolamine + tetradecenoate in the cytosol. Lysophospholipase L2 (2-acylglycerophosphoethanolamine, n-C14:1) (EC 3.1.1.5), no gene assigned.
- H2O + 2-Acyl-sn-glycero-3-phosphoethanolamine (n-C16:0) → H+ + Palmitate + Glycerophosphoethanolamine in the cytosol. Lysophospholipase L2 (2-acylglycerophosphoethanolamine, n-C16:0) (EC 3.1.1.5), no gene assigned.
- H2O + 2-Acyl-sn-glycero-3-phosphoethanolamine hexadec-9-enoyl → H+ + Glycerophosphoethanolamine + hexadecenoate in the cytosol. Lysophospholipase L2 (2-acylglycerophosphoethanolamine, n-C16:1) (EC 3.1.1.5), no gene assigned.
- H2O + 2-Acyl-sn-glycero-3-phosphoethanolamine (n-C18:0) → H+ + Glycerophosphoethanolamine + ocdca in the cytosol. Lysophospholipase L2 (2-acylglycerophosphoethanolamine, n-C18:0) (EC 3.1.1.5), no gene assigned.
- H2O + 2-Acyl-sn-glycero-3-phosphoethanolamine octadec-11-enoyl → H+ + Glycerophosphoethanolamine + octadecenoate in the cytosol. Lysophospholipase L2 (2-acylglycerophosphoethanolamine, n-C18:1) (EC 3.1.1.5), no gene assigned.
- H2O + 2-Acyl-sn-glycero-3-phosphoglycerol dodecanoyl → H+ + ddca + Glycerophosphoglycerol in the cytosol. Lysophospholipase L2 (2-acylglycerophosphoglycerol, n-C12:0) (EC 3.1.1.5), no gene assigned.
- H2O + 2-Acyl-sn-glycero-3-phosphoglycerol tetradecanoyl → H+ + Glycerophosphoglycerol + Myristic acid in the cytosol. Lysophospholipase L2 (2-acylglycerophosphoglycerol, n-C14:0) (EC 3.1.1.5), no gene assigned.
- H2O + 2-Acyl-sn-glycero-3-phosphoglycerol tetradec-7-enoyl → H+ + Glycerophosphoglycerol + tetradecenoate in the cytosol. Lysophospholipase L2 (2-acylglycerophosphoglycerol, n-C14:1) (EC 3.1.1.5), no gene assigned.
- H2O + 2-Acyl-sn-glycero-3-phosphoglycerol hexadecanoyl → H+ + Palmitate + Glycerophosphoglycerol in the cytosol. Lysophospholipase L2 (2-acylglycerophosphoglycerol, n-C16:0) (EC 3.1.1.5), no gene assigned.
- H2O + 2-Acyl-sn-glycero-3-phosphoglycerol hexadec-9-enoyl → H+ + Glycerophosphoglycerol + hexadecenoate in the cytosol. Lysophospholipase L2 (2-acylglycerophosphoglycerol, n-C16:1) (EC 3.1.1.5), no gene assigned.
- H2O + 2-Acyl-sn-glycero-3-phosphoglycerol octadecanoyl → H+ + ocdca + Glycerophosphoglycerol in the cytosol. Lysophospholipase L2 (2-acylglycerophosphoglycerol, n-C18:0) (EC 3.1.1.5), no gene assigned.
- H2O + 2-Acyl-sn-glycero-3-phosphoglycerol octadec-11-enoyl → H+ + Glycerophosphoglycerol + octadecenoate in the cytosol. Lysophospholipase L2 (2-acylglycerophosphoglycerol, n-C18:1) (EC 3.1.1.5), no gene assigned.
- H2O + two disacharide linked murein units, pentapeptide crosslinked tetrapeptide (A2pm->D-ala) (middle of chain) ⇌ Ala-Ala + two disacharide linked murein units, tripeptide crosslinked tetrapeptide (A2pm->D-ala) (middle of chain) in the cytosol. murein L,D-carboxypeptidase (murein5px4p) (periplasm) (EC 3.4.17.13), no gene assigned.
- H2O + two linked disacharide pentapeptide murein units (uncrosslinked, middle of chain) ⇌ Ala-Ala + two linked disacharide pentapeptide and tripeptide murein units (uncrosslinked, middle of chain) in the cytosol. murein L,D-carboxypeptidase (murein5p5p) (periplasm) (EC 3.4.17.13), no gene assigned.
- H2O + two disacharide linked murein units, pentapeptide corsslinked tripeptide (A2pm->A2pm) (middle of chain) ⇌ Ala-Ala + two disacharide linked murein units, tripeptide crosslinked tripeptide (A2pm->A2pm) (middle of chain) in the cytosol. murein L,D-carboxypeptidase (murein5px3p) (periplasm) (EC 3.4.17.13), no gene assigned.
- H2O + dIMP → Phosphate + H+ + Deoxyinosine in the cytosol. 5'-nucleotidase (dIMP) (EC 3.1.3.5), no gene assigned.
- H2O + GTP → H+ + Guanosine + Triphosphate in the cytosol. Nucleoside triphosphate tripolyhydrolase (EC 3.1.5.1), no gene assigned.
- ATP + Phosphate + H+ ⇌ ADP + PPi in the cytosol. polyphosphate kinase (EC 2.7.4.1), no gene assigned.
- 2 H+ + phosphatidylserine didodecanoyl ⇌ CO2 + phosphatidylethanolamine didodecanoyl in the cytosol. Phosphatidylserine decarboxylase (n-C12:0) (EC 4.1.1.65), no gene assigned.
- 2 H+ + phosphatidylserine ditetradecanoyl ⇌ CO2 + phosphatidylethanolamine ditetradecanoyl in the cytosol. Phosphatidylserine decarboxylase (n-C14:0) (EC 4.1.1.65), no gene assigned.
- 2 H+ + phosphatidylserine ditetradec-7-enoyl ⇌ CO2 + phosphatidylethanolamine ditetradec-7-enoyl in the cytosol. Phosphatidylserine decarboxylase (n-C14:1) (EC 4.1.1.65), no gene assigned.
- 2 H+ + phosphatidylserine dihexadecanoyl ⇌ CO2 + phosphatidylethanolamine dihexadecanoyl in the cytosol. Phosphatidylserine decarboxylase (n-C16:0) (EC 4.1.1.65), no gene assigned.
- 2 H+ + phosphatidylserine dihexadec-9-enoyl ⇌ CO2 + phosphatidylethanolamine dihexadec-9enoyl in the cytosol. Phosphatidylserine decarboxylase (n-C16:1) (EC 4.1.1.65), no gene assigned.
- 2 S-Adenosyl-L-methionine + phosphatidylethanolamine dihexadec-9enoyl → 2 S-Adenosyl-homocysteine + 3 H+ + cyclopropane phosphatidylethanolamine dihexadec-9,10-cyclo-anoyl in the cytosol. cyclopropane fatty acid synthase (Phosphatidylethanolamine, n-C16:0) (EC 2.1.1.79), no gene assigned.
- 2 H+ + phosphatidylserine dioctadecanoyl ⇌ CO2 + phosphatidylethanolamine dioctadecanoyl in the cytosol. Phosphatidylserine decarboxylase (n-C18:0) (EC 4.1.1.65), no gene assigned.
- 2 H+ + phosphatidylserine dioctadec-11-enoyl ⇌ CO2 + phosphatidylethanolamine dioctadec-11-enoyl in the cytosol. Phosphatidylserine decarboxylase (n-C18:1) (EC 4.1.1.65), no gene assigned.
- 2 S-Adenosyl-L-methionine + phosphatidylethanolamine dioctadec-11-enoyl → 2 S-Adenosyl-homocysteine + 3 H+ + cyclopropane phosphatidylethanolamine dioctadec-11,12-cyclo-anoyl in the cytosol. cyclopropane fatty acid synthase (Phosphatidylethanolamine, n-C18:0) (EC 2.1.1.79), no gene assigned.
- H2O + UDP-N-acetylglucosamine → UMP + N-Acetyl-D-glucosamine1-phosphate in the cytosol. UDP-N-acetyl-D-glucosamine pyrophosphohydrolase (periplasm) (EC 3.6.1.45), no gene assigned.
- H2O + N-Acetyl-D-glucosamine1-phosphate → Phosphate + H+ + N-Acetyl-D-glucosamine in the cytosol. N-acetyl-D-glucosamine 1-phosphatase (periplasm) (EC 3.1.3.10), no gene assigned.
- H2O + UDP-galactose → UMP + D-Galactose 1-phosphate in the cytosol. UDPgalactose pyrophosphohydrolase (EC 3.6.1.45), no gene assigned.
- H2O + UDPglucuronate → UMP + D-Glucuronate 1-phosphate in the cytosol. UDP-D-glucuronate pyrophosphohydrolase (periplasm) (EC 3.6.1.45), no gene assigned.
- NADH + H+ + L-Sorbose → NAD + D-Gulitol in the cytosol. L-sorbitol dehydrogenase (L-sorbose-producing) (EC 1.1.1.14), no gene assigned.
- Amylose ⇌ Glycogen in the cytosol. 1,4-alpha-glucan branching enzyme (EC 2.4.1.18), no gene assigned.
- Phosphate + H+ + Glycogen ⇌ Glucose-1-phosphate + glycogen(n-1) in the cytosol. cpd00155 phosphorylase (EC 2.4.1.1), no gene assigned.
- Phosphate + H+ + branching glycogen ⇌ Glucose-1-phosphate + glycogen(n-1)branch in the cytosol. glycogen phosphorylase (EC 2.4.1.1), no gene assigned.
- ADPglucose + glycogen(n-1) ⇌ ADP + Glycogen in the cytosol. glycogen synthase (ADPGlc) (EC 2.4.1.21), no gene assigned.
- Glycogen ⇌ branching glycogen in the cytosol. 1,4-alpha-glucan branching enzyme (glycogen -> bglycogen) (EC 2.4.1.18), no gene assigned.
- UDP-glucose + glycogen(n-1) ⇌ UDP + Glycogen in the cytosol. glycogen synthase (UDPGlc) (EC 2.4.1.11), no gene assigned.
- 2-Methylcitrate → Pyruvate + Succinate in the cytosol. methyisocitrate lyase, mitochondrial (EC 4.1.3.30), no gene assigned.
- NADH + L-Glutamyl 5-phosphate ⇌ NAD + Phosphate + L-Glutamate5-semialdehyde in the cytosol. glutamate-5-semialdehyde dehydrogenase (EC 1.2.1.41), no gene assigned.
- ATP + CoA + H+ + hexacosanoate → PPi + AMP + Hexacosanoyl-CoA in the cytosol. fatty-acid--CoA ligase (n-C26:0), peroxisomal (EC 6.2.1.3), no gene assigned.
- ATP + CoA + H+ + tetracosanoate → PPi + AMP + Lignoceroyl-CoA in the cytosol. fatty-acid--CoA ligase (n-C24:0), peroxisomal (EC 6.2.1.3), no gene assigned.
- ATP + CoA + H+ + octadecynoate → PPi + AMP + Octadecynoyl-CoA in the cytosol. fatty-acid--CoA ligase (octadecynoate) (EC 6.2.1.3), no gene assigned.
- NADH + H+ + 3-Oxohexacosyl-CoA → NAD + (S)-3-Hydroxyhexacosyl-CoA in the cytosol. 3-hydroxyacyl-CoA dehydrogenase (3-oxohexacosyl-CoA), peroxisomal (EC 1.1.1.35), no gene assigned.
- H2O + trans-Hexacos-2-enoyl-CoA ⇌ (S)-3-Hydroxyhexacosyl-CoA in the cytosol. 3-hydroxyacyl-CoA dehydratase (3-hydroxyhexacosyl-CoA), peroxisomal (EC 4.2.1.17), no gene assigned.
- NADH + H+ + Ubiquinone-6 → NAD + Ubiquinol-6 in the cytosol. NADH dehydrogenase, mitochondrial (EC 1.6.99.3), no gene assigned.
- S + Dethiobiotin → 2 H+ + BIOT in the cytosol. biotin synthase (EC 2.8.1.6), no gene assigned.
- AIR → Phosphate + Glycolaldehyde + Toxopyrimidine in the cytosol. 4-amino-5-hydroxymethyl-2-methylpyrimidine synthetase, no gene assigned.
- 2,3-Dihydroxy-3-methylvalerate → H2O + (R)-2-Oxo-3-methylpentanoate in the cytosol. dihydroxy-acid dehydratase (2,3-dihydroxy-3-methylpentanoate) (EC 4.2.1.9), no gene assigned.
- Starch ⇌ Dextrin in the cytosol. alpha-amylase (EC 3.2.1.1), no gene assigned.
- 2 H2O + Arabinan ⇌ 3 L-Arabinose in the cytosol. alpha-N-arabinofuranosidase (EC 3.2.1.55), no gene assigned.
- H2O + 1,4-beta-D-Xylan ⇌ Xylose in the cytosol. xylan 1,4-beta-xylosidase (EC 3.2.1.37), no gene assigned.
- ATP + CoA + Fatty acid (Iso-C16:1) → PPi + AMP + Iso-C16:1 CoA in the cytosol. fatty-acid--CoA ligase (Iso-C16:1) (EC 6.2.1.3), no gene assigned.
- ATP + CoA + Fatty acid (Anteiso-C17:1) → PPi + AMP + Anteiso-C17:1 CoA in the cytosol. fatty-acid--CoA ligase (anteiso-C17:1) (EC 6.2.1.3), no gene assigned.
- ATP + CoA + Fatty acid (Iso-C17:1) → PPi + AMP + Iso-C17:1 CoA in the cytosol. fatty-acid--CoA ligase (Iso-C17:1) (EC 6.2.1.3), no gene assigned.
- H2O + CMP + H+ → NH3 + UMP in the cytosol. dCMP deaminase (CMP) (EC 3.5.4.12), no gene assigned.
- NAD + GTP → NADP + GDP in the cytosol. NAD kinase (GTP) (EC 2.7.1.23), no gene assigned.
- NAD + dGTP → NADP + dGDP in the cytosol. NAD kinase (dGTP) (EC 2.7.1.23), no gene assigned.
- NAD + TTP → NADP + dTDP in the cytosol. NAD kinase (dTTP) (EC 2.7.1.23), no gene assigned.
- H2O + ATP + Cbl ⇌ Phosphate + PPi + Calomide in the cytosol. cob(I)alamin adenosyltransferase (EC 2.5.1.17), no gene assigned.
- H+ + phosphatidylserine (Ecoli) → CO2 + Phosphatidylethanolamine (Ecoli) in the cytosol. Phosphatidylserine decarboxylase (Ecoli) (EC 4.1.1.65), no gene assigned.
- 45 CDPglycerol + N-Acetyl-beta-D-mannosaminyl-1,4-N-acetyl-D- glucosaminyldiphosphoundecaprenol → 45 CMP + Prenol-45n teichoic acid in the cytosol. CDP-glycerol:poly(glycerophosphate) glycerophosphotransferase (EC 2.7.8.12), no gene assigned.
- Prenol-45n teichoic acid + Peptidoglycan polymer (n-1 subunits) → Undecaprenylphosphate + glycerol teichoic acid (n=45), linked, unsubstituted in the cytosol. Teichoic acid (unsubstituted) export (EC 3.6.3.40), no gene assigned.
- Prenol-45n teichoic acid-alanine substituted + Peptidoglycan polymer (n-1 subunits) → Undecaprenylphosphate + glycerol teichoic acid (n=45), linked, D-ala substituted in the cytosol. Teichoic acid (D-alanine substituted) export (EC 3.6.3.40), no gene assigned.
- CO2 + Diisoheptadecanoylphosphatidylethanolamine → 2 H+ + Diisoheptadecanoylphosphatidylserine in the cytosol. isoheptadecanoyl-phosphatidylserine decarboxylase (EC 4.1.1.65), no gene assigned.
- CO2 + Dianteisoheptadecanoylphosphatidylethanolamine → 2 H+ + Dianteisoheptadecanoylphosphatidylserine in the cytosol. anteisoheptadecanoyl-phosphatidylserine decarboxylase (EC 4.1.1.65), no gene assigned.
- CO2 + Diisotetradecanoylphosphatidylethanolamine → 2 H+ + Diisotetradecanoylphosphatidylserine in the cytosol. isotetradecanoyl-phosphatidylserine decarboxylase (EC 4.1.1.65), no gene assigned.
- CO2 + Diisopentadecanoylphosphatidylethanolamine → 2 H+ + Diisopentadecanoylphosphatidylserine in the cytosol. isopentadecanoyl-phosphatidylserine decarboxylase (EC 4.1.1.65), no gene assigned.
- CO2 + Dianteisopentadecanoylphosphatidylethanolamine → 2 H+ + Dianteisopentadecanoylphosphatidylserine in the cytosol. anteisopentadecanoyl-phosphatidylserine decarboxylase (EC 4.1.1.65), no gene assigned.
- CO2 + Diisohexadecanoylphosphatidylethanolamine → 2 H+ + Diisohexadecanoylphosphatidylserine in the cytosol. isohexadecanoyl-phosphatidylserine decarboxylase (EC 4.1.1.65), no gene assigned.
- ATP + 1,2-Diisoheptadecanoyl-sn-glycerol → ADP + 1,2-diisoheptadecanoyl-sn-glycerol 3-phosphate in the cytosol. isoheptadecanoyl-Diacylglycerol kinase (EC 2.7.1.107), no gene assigned.
- ATP + 1,2-Dianteisoheptadecanoyl-sn-glycerol → ADP + 1,2-dianteisoheptadecanoyl-sn-glycerol 3-phosphate in the cytosol. anteisoheptadecanoyl-Diacylglycerol kinase (EC 2.7.1.107), no gene assigned.
- ATP + 1,2-Diisotetradecanoyl-sn-glycerol → ADP + 1,2-diisotetradecanoyl-sn-glycerol 3-phosphate in the cytosol. isotetradecanoyl-Diacylglycerol kinase (EC 2.7.1.107), no gene assigned.
- ATP + 1,2-Diisopentadecanoyl-sn-glycerol → ADP + 1,2-diisopentadecanoyl-sn-glycerol 3-phosphate in the cytosol. isopentadecanoyl-Diacylglycerol kinase (EC 2.7.1.107), no gene assigned.
- ATP + 1,2-Dianteisopentadecanoyl-sn-glycerol → ADP + 1,2-dianteisopentadecanoyl-sn-glycerol 3-phosphate in the cytosol. anteisopentadecanoyl-Diacylglycerol kinase (EC 2.7.1.107), no gene assigned.
- ATP + 1,2-Diisohexadecanoyl-sn-glycerol → ADP + 1,2-diisohexadecanoyl-sn-glycerol 3-phosphate in the cytosol. isohexadecanoyl-Diacylglycerol kinase (EC 2.7.1.107), no gene assigned.
- 24 CDPglycerol + Diglucosyl-1,2 dipalmitoylglycerol → 24 CMP + Palmitoyllipoteichoic acid (n=24), linked, unsubstituted in the cytosol. palmitoyl-lipoteichoic acid synthesis (n=24), linked, unsubstituted (EC 2.7.8.12), no gene assigned.
- 24 CDPglycerol + Diglucosyl-1,2 dimyristoylglycerol → 24 CMP + Myristoyllipoteichoic acid (n=24), linked, unsubstituted in the cytosol. myristoyl-lipoteichoic acid synthesis (n=24), linked, unsubstituted (EC 2.7.8.12), no gene assigned.
- 24 CDPglycerol + Diglucosyl-1,2 distearoylglycerol → 24 CMP + Stearoyllipoteichoic acid (n=24), linked, unsubstituted in the cytosol. stearoyl-lipoteichoic acid synthesis (n=24), linked, unsubstituted (EC 2.7.8.12), no gene assigned.
- 24 CDPglycerol + Diglucosyl-1,2 diisoheptadecanoylglycerol → 24 CMP + Isoheptadecanoyllipoteichoic acid (n=24), linked, unsubstituted in the cytosol. isoheptadecanoyl-lipoteichoic acid synthesis (n=24), linked, unsubstituted (EC 2.7.8.12), no gene assigned.
- 24 CDPglycerol + Diglucosyl-1,2 dianteisoheptadecanoylglycerol → 24 CMP + Anteisoheptadecanoyllipoteichoic acid (n=24), linked, unsubstituted in the cytosol. anteisoheptadecanoyl-lipoteichoic acid synthesis (n=24), linked, unsubstituted (EC 2.7.8.12), no gene assigned.
- 24 CDPglycerol + Diglucosyl-1,2 diisotetradecanoylglycerol → 24 CMP + Isotetradecanoyllipoteichoic acid (n=24), linked, unsubstituted in the cytosol. isotetradecanoyl-lipoteichoic acid synthesis (n=24), linked, unsubstituted (EC 2.7.8.12), no gene assigned.
- 24 CDPglycerol + Diglucosyl-1,2 diisopentadecanoylglycerol → 24 CMP + Isopentadecanoyllipoteichoic acid (n=24), linked, unsubstituted in the cytosol. isopentadecanoyl-lipoteichoic acid synthesis (n=24), linked, unsubstituted (EC 2.7.8.12), no gene assigned.
- 24 CDPglycerol + Diglucosyl-1,2 dianteisopentadecanoylglycerol → 24 CMP + Anteisopentadecanoyllipoteichoic acid (n=24), linked, unsubstituted in the cytosol. anteisopentadecanoyl-lipoteichoic acid synthesis (n=24), linked, unsubstituted (EC 2.7.8.12), no gene assigned.
- 24 CDPglycerol + Diglucosyl-1,2 diisohexadecanoylglycerol → 24 CMP + Isohexadecanoyllipoteichoic acid (n=24), linked, unsubstituted in the cytosol. isohexadecanoyl-lipoteichoic acid synthesis (n=24), linked, unsubstituted (EC 2.7.8.12), no gene assigned.
- ATP + CoA + H+ + fa1 → PPi + AMP + Iso-C14:0 CoA in the cytosol. fatty-acid--CoA ligase (Iso-C14:0) (EC 6.2.1.3), no gene assigned.
- ATP + CoA + H+ + fa4 → PPi + AMP + Anteiso-C15:0 CoA in the cytosol. fatty-acid--CoA ligase (anteiso-C15:0) (EC 6.2.1.3), no gene assigned.
- ATP + CoA + H+ + fa3 → PPi + AMP + Iso-C15:0 CoA in the cytosol. fatty-acid--CoA ligase (Iso-C15:0) (EC 6.2.1.3), no gene assigned.
- ATP + CoA + H+ + fa6 → PPi + AMP + Iso-C16:0 CoA in the cytosol. fatty-acid--CoA ligase (Iso-C16:0) (EC 6.2.1.3), no gene assigned.
- ATP + CoA + H+ + fa12 → PPi + AMP + Anteiso-C17:0 CoA in the cytosol. fatty-acid--CoA ligase (anteiso-C17:0) (EC 6.2.1.3), no gene assigned.
- ATP + CoA + H+ + fa11 → PPi + AMP + Iso-C17:0 CoA in the cytosol. fatty-acid--CoA ligase (Iso-C17:0) (EC 6.2.1.3), no gene assigned.
- H2O + Fructoselysine 6-phosphate ⇌ L-Lysine + D-glucose-6-phosphate in the cytosol. rxn11511 (EC 3.5.-.-), no gene assigned.
- ATP + L-Lysine + H+ + tRNA(Lys) → PPi + AMP + L-Lysine-tRNA (Lys) in the cytosol. Lysyl-tRNA synthetase (EC 6.1.1.6), no gene assigned.
- S-Adenosyl-L-methionine + tRNA uridine → S-Adenosyl-homocysteine + H+ + tRNA containing thymine in the cytosol. S-Adenosyl-L-methionine:tRNA (uracil-5-)-methyltransferase (EC 2.1.1.35), no gene assigned.
- S-Adenosyl-L-methionine + tRNA guanine → S-Adenosyl-homocysteine + H+ + tRNA containing N1-methylguanine in the cytosol. S-Adenosyl-L-methionine:tRNA (guanine-N1-)-methyltransferase (EC 2.1.1.31), no gene assigned.
- S-Adenosyl-L-methionine + tRNA guanine → S-Adenosyl-homocysteine + tRNA containing N7-methylguanine in the cytosol. S-Adenosyl-L-methionine:tRNA (guanine-N7-)-methyltransferase (EC 2.1.1.33), no gene assigned.
- H2O + Penicillin G → H+ + Benzylpenicilloic acid in the cytosol. rxn11599 (EC 3.5.2.6), no gene assigned.
- NAD + 4-(Phosphonooxy)-threonine ⇌ NADH + CO2 + 3-Amino-2-oxopropyl phosphate in the cytosol. 4-(phosphonooxy)threonine:NAD oxidoreductase (EC 1.1.1.262), no gene assigned.
- S-Adenosyl-L-methionine + tRNA UpsiC → S-Adenosyl-homocysteine + H+ + tRNA TpsiC in the cytosol. S-Adenosyl-L-methionine:tRNA (uracil-5-)-methyltransferase (EC 2.1.1.35), no gene assigned.
- Fe2+ + Protoporphyrin ⇌ Heme + 2 H+ in the cytosol. ferrochelatase, no gene assigned.
- H+ + cis,cis-Muconate ⇌ mucolactone in the cytosol. muconate cycloisomerase (EC 5.5.1.1), no gene assigned.
- NADPH + H+ + 3-Oxodecanoyl-CoA ⇌ NADP + (R)-Hydroxydecanoyl-CoA in the cytosol. (3R)-3-Hydroxyacyl-CoA:NADP+ oxidoreductase (EC 1.1.1.36), no gene assigned.
- NADPH + H+ + 3-Oxododecanoyl-CoA ⇌ NADP + (R)-3-Hydroxydodecanoyl-CoA in the cytosol. (R)-Hydroxyacyl-CoA:NADP oxidoreductase (EC 1.1.1.36), no gene assigned.
- NADPH + H+ + 3-Oxotetradecanoyl-CoA ⇌ NADP + (R)-3-hydroxytetradecanoyl-coa in the cytosol. (3R)-3-Hydroxyacyl-CoA:NADP+ oxidoreductase (EC 1.1.1.36), no gene assigned.
- NADPH + H+ + 3-Oxohexanoyl-CoA ⇌ NADP + (R)-Hydroxyhexanoyl-CoA in the cytosol. (3R)-3-Hydroxyacyl-CoA:NADP+ oxidoreductase (EC 1.1.1.36), no gene assigned.
- NADPH + H+ + 3-Oxooctanoyl-CoA ⇌ NADP + (R)-Hydroxyoctanoyl-CoA in the cytosol. (3R)-3-Hydroxyacyl-CoA:NADP+ oxidoreductase (EC 1.1.1.36), no gene assigned.
- PPi + AICAR ⇌ PRPP + C04051 in the cytosol. adenine phosphoribosyltransferase (EC 2.4.2.7), no gene assigned.
- H2O + Crotonyl-CoA ⇌ 3-Hydroxybutyryl-CoA in the cytosol. 3-Hydroxybutyryl-CoA-hydratase, no gene assigned.
- NAD + 3-Hydroxybutyryl-CoA ⇌ NADH + H+ + Acetoacetyl-CoA in the cytosol. 3-Hydroxybutyryl-CoA-reductase, no gene assigned.
- NADP + H+ + ferrodoxin (reduced form 4:2) ⇌ NADPH + ferrodoxin (oxidized form 4:2) in the cytosol. ferredoxin-NADP reductase (EC 1.18.1.2), no gene assigned.
- D-Lactate + Menaquinone 7 → Pyruvate + mql7 in the cytosol. D-lactate dehydrogenase (EC 1.1.2.4), no gene assigned.
- D-Lactate + methylmenaquinone 7 → Pyruvate + methymenaquinol 7 in the cytosol. D-lactate dehydrogenase (EC 1.1.2.4), no gene assigned.
- NADH + H+ + methylmenaquinone 7 → NAD + methymenaquinol 7 in the cytosol. NADH dehydrogenase (methylmenaquinone7 & no proton) (EC 1.6.99.3), no gene assigned.
- L-Proline + Ubiquinone-8 → H+ + 1-Pyrroline-5-carboxylate + Ubiquinol-8 in the cytosol. proline oxidase (EC 1.5.1.2), no gene assigned.
- 4-Aminobutanal + 1,3-Propanediamine + FADH2 → H2O + FAD + Spermidine in the cytosol. Spermidine dehydrogenase, no gene assigned.
- 2 Undecaprenyl-diphospho-N-acetylmuramoyl--N-acetylglucosamine-L-ala-D-glu-meso-2-6-diaminopimeloyl-D-ala-D-ala → 2 H+ + 2 Bactoprenyl diphosphate + two linked disacharide pentapeptide murein units (uncrosslinked, middle of chain) in the cytosol. Peptidoglycan subunit synthesis, no gene assigned.
- ATP + N-Acetyl-D-hexosamine ⇌ ADP + N-Acetyl-alpha-D-hexosamine 1-phosphate in the cytosol. ATP:N-acetyl-D-hexosamine 1-phosphotransferase (EC 2.7.1.162), no gene assigned.
- ATP + tRNA uridine + C15812 ⇌ PPi + AMP + C15811 + tRNA containing s2U in the cytosol. [enzyme]-S-sulfanylcysteine:tRNA-uridine sulfurtransferase(ATP-hydrolysing) (EC 2.8.1.4), no gene assigned.
- H2O + N-Acyl-L-homoserine lactone ⇌ N-Acyl-L-homoserine in the cytosol. N-acyl-L-homoserine-lactone lactonohydrolase (EC 3.1.1.81), no gene assigned.
- ATP + Protein tyrosine → ADP + Protein tyrosine phosphate in the cytosol. ATP:[protein]-L-tyrosine O-phosphotransferase (receptor-type) (EC 2.7.10.1, 2.7.10.2, 2.7.12.1, 2.7.12.2), no gene assigned.
- H2O + Protein tyrosine phosphate → Phosphate + H+ + Protein tyrosine in the cytosol. Protein-tyrosine-phosphate phosphohydrolase (EC 3.1.3.48), no gene assigned.
- NADH + H+ + Aldose → NAD + Alditol in the cytosol. Alditol:NAD+ 1-oxidoreductase (EC 1.1.1.21), no gene assigned.
- NADP + Alditol ⇌ NADPH + H+ + Aldose in the cytosol. Alditol:NADP+ 1-oxidoreductase (EC 1.1.1.21), no gene assigned.